Cardiolipin Biosynthesis CL(16:0/14:0/20:4(5Z,8Z,11Z,14Z)/18:4(6Z,9Z,12Z,15Z)) (SMP0280150)

Organism: Mus musculus
Category: Metabolite Pathway / Metabolic

Reactions among these elements:
1. Dihydroxyacetone phosphate + NADH => Glycerol 3-phosphate + NAD; enzyme: Glycerol-3-phosphate dehydrogenase [NAD(+)], cytoplasmic (Gpd1)

Proteins:
Glycerol-3-phosphate dehydrogenase [NAD(+)], cytoplasmic (Gpd1, P13707); Glycerol-3-phosphate dehydrogenase [NAD(+)], cytoplasmic (Gpd1, Q5DTS5); 1-Acyl-sn-glycerol-3-phosphate acyltransferase epsilon (Agpat5, Q9D1E8); 1-acyl-sn-glycerol-3-phosphate acyltransferase epsilon (Agpat5, Q8CGN6); Phosphatidate cytidylyltransferase 2 (Cds2, Q99L43); Phosphatidate cytidylyltransferase 2 (Cds2, Q6NSU1); CDP-diacylglycerol--glycerol-3-phosphate 3-phosphatidyltransferase, mitochondrial (Pgs1, Q8BHF7); CDP-diacylglycerol--glycerol-3-phosphate 3-phosphatidyltransferase, mitochondrial (Pgs1, Q8R4R7); Phosphatidylglycerophosphatase and protein-tyrosine phosphatase 1 (Ptpmt1, Q66GT5); Phosphatidylglycerophosphatase and protein-tyrosine phosphatase 1 (Ptpmt1, Q9D622); Glycerol-3-phosphate acyltransferase; Cardiolipin synthase

Genes in the diagram:
Gpam, Crls1

Metabolites:
CDP-DG(16:0/14:0); Coenzyme A; Cytidine monophosphate; Cytidine triphosphate; Dihydroxyacetone phosphate; Glycerol 3-phosphate; Hydrogen Ion; LysoPA(16:0/0:0); NAD; NADH; PA(16:0/14:0); PG(16:0/16:0); PGP(16:0/14:0); Phosphate; Pyrophosphate; Tetradecanoyl-CoA ; Water

Description:
Cardiolipin (CL) is an important component of the inner mitochondrial membrane where it constitutes about 20% of the total lipid composition. It is essential for the optimal function of numerous enzymes that are involved in mitochondrial energy metabolism (Wikipedia). Cardiolipin biosynthesis occurs mainly in the mitochondria, but there also exists an alternative synthesis route for CDP-diacylglycerol that takes place in the endoplasmic reticulum. This second route may supplement this pathway. All membrane-localized enzymes are coloured dark green in the image. First, dihydroxyacetone phosphate (or glycerone phosphate) from glycolysis is used by the cytosolic enzyme glycerol-3-phosphate dehydrogenase [NAD(+)] to synthesize sn-glycerol 3-phosphate. Second, the mitochondrial outer membrane enzyme glycerol-3-phosphate acyltransferase esterifies an acyl-group to the sn-1 position of sn-glycerol 3-phosphate to form 1-acyl-sn-glycerol 3-phosphate (lysophosphatidic acid or LPA). Third, the enzyme 1-acyl-sn-glycerol-3-phosphate acyltransferase converts LPA into phosphatidic acid (PA or 1,2-diacyl-sn-glycerol 3-phosphate) by esterifying an acyl-group to the sn-2 position of the glycerol backbone. PA is then transferred to the inner mitochondrial membrane to continue cardiolipin synthesis. Fourth, magnesium-dependent phosphatidate cytidylyltransferase catalyzes the conversion of PA into CDP-diacylglycerol. Fifth, CDP-diacylglycerol--glycerol-3-phosphate 3-phosphatidyltransferase synthesizes phosphatidylglycerophosphate (PGP). Sixth, phosphatidylglycerophosphatase and protein-tyrosine phosphatase dephosphorylates PGP to form phosphatidylglycerol (PG). Last, cardiolipin synthase catalyzes the synthesis of cardiolipin by transferring a phosphatidyl group from a second CDP-diacylglycerol to PG. It requires a divalent metal cation cofactor.

References:
PMID 3027100, PMID 3755721, PMID 3015943, PMID 1721057, PMID 16682971, PMID 16141072